# Cardiolipin Biosynthesis CL(18:1(11Z)/20:4(5Z,8Z,11Z,14Z)/18:2(9Z,12Z)/18:1(9Z)) (SMP0028730, PW029607)

Organism: Homo sapiens
Category: Metabolic

## Summary
Cardiolipin (CL) is an important component of the inner mitochondrial membrane where it constitutes about 20% of the total lipid composition. It is essential for the optimal function of numerous enzymes that are involved in mitochondrial energy metabolism. (Wikipedia) Cardiolipin biosynthesis occurs mainly in the mitochondria, but there also exists an alternative synthesis route for CDP-diacylglycerol that takes place in the endoplasmic reticulum. This second route may supplement this pathway. All membrane-localized enzymes are coloured dark green in the image. First, dihydroxyacetone phosphate (or glycerone phosphate) from glycolysis is used by the cytosolic enzyme glycerol-3-phosphate dehydrogenase [NAD(+)] to synthesize sn-glycerol 3-phosphate. Second, the mitochondrial outer membrane enzyme glycerol-3-phosphate acyltransferase esterifies an acyl-group to the sn-1 position of sn-glycerol 3-phosphate to form 1-acyl-sn-glycerol 3-phosphate (lysophosphatidic acid or LPA). Third, the enzyme 1-acyl-sn-glycerol-3-phosphate acyltransferase converts LPA into phosphatidic acid (PA or 1,2-diacyl-sn-glycerol 3-phosphate) by esterifying an acyl-group to the sn-2 position of the glycerol backbone. PA is then transferred to the inner mitochondrial membrane to continue cardiolipin synthesis. Fourth, magnesium-dependent phosphatidate cytidylyltransferase catalyzes the conversion of PA into CDP-diacylglycerol. Fifth, CDP-diacylglycerol--glycerol-3-phosphate 3-phosphatidyltransferase synthesizes phosphatidylglycerophosphate (PGP). Sixth, phosphatidylglycerophosphatase and protein-tyrosine phosphatase dephosphorylates PGP to form phosphatidylglycerol (PG). Last, cardiolipin synthase catalyzes the synthesis of cardiolipin by transferring a phosphatidyl group from a second CDP-diacylglycerol to PG. It requires a divalent metal cation cofactor.

## Steps
1. NADH + Dihydroxyacetone phosphate + Hydrogen Ion => NAD + Glycerol 3-phosphate; catalyst: Glycerol-3-phosphate dehydrogenase [NAD(+)], cytoplasmic (GPD1)
2. Glycerol 3-phosphate + cis-Vaccenoyl-CoA => Coenzyme A + LPA(18:1(11Z)/0:0); catalyst: Glycerol-3-phosphate acyltransferase 1, mitochondrial (GPAM)
3. Arachidonyl-CoA + LPA(18:1(11Z)/0:0) => Coenzyme A + PA(18:1(11Z)/20:4(5Z,8Z,11Z,14Z)); catalyst: 1-acyl-sn-glycerol-3-phosphate acyltransferase epsilon (AGPAT5)
4. Cytidine triphosphate + PA(18:1(11Z)/20:4(5Z,8Z,11Z,14Z)) => CDP-DG(18:1(11Z)/20:4(5Z,8Z,11Z,14Z)) + Pyrophosphate; catalyst: Phosphatidate cytidylyltransferase 2 (CDS2); EC 2.7.7.41
5. CDP-DG(18:1(11Z)/20:4(5Z,8Z,11Z,14Z)) + Glycerol 3-phosphate => Cytidine monophosphate + PGP(18:1(11Z)/20:4(5Z,8Z,11Z,14Z)); catalyst: CDP-diacylglycerol--glycerol-3-phosphate 3-phosphatidyltransferase, mitochondrial (PGS1); EC 2.7.8.5
6. Water + PGP(18:1(11Z)/20:4(5Z,8Z,11Z,14Z)) => PG(18:1(11Z)/20:4(5Z,8Z,11Z,14Z)) + Phosphate; catalyst: Phosphatidylglycerophosphatase and protein-tyrosine phosphatase 1 (PTPMT1)
7. CDP-DG(18:2(9Z,12Z)/18:1(9Z)) + PG(18:1(11Z)/20:4(5Z,8Z,11Z,14Z)) => Cytidine monophosphate + CL(18:1(11Z)/20:4(5Z,8Z,11Z,14Z)/18:2(9Z,12Z)/18:1(9Z)); catalyst: Cardiolipin synthase (CRLS1)

## Linked pathways
Glycolysis via Dihydroxyacetone phosphate

## Proteins
Phosphatidate cytidylyltransferase 2 (CDS2, O95674); Cardiolipin synthase (CRLS1, Q9UJA2); CDP-diacylglycerol--glycerol-3-phosphate 3-phosphatidyltransferase, mitochondrial (PGS1, Q32NB8); Glycerol-3-phosphate acyltransferase 1, mitochondrial (GPAM, Q9HCL2); Glycerol-3-phosphate dehydrogenase [NAD(+)], cytoplasmic (GPD1, P21695); Phosphatidylglycerophosphatase and protein-tyrosine phosphatase 1 (PTPMT1, Q8WUK0); 1-acyl-sn-glycerol-3-phosphate acyltransferase epsilon (AGPAT5, Q9NUQ2)

## Metabolites
Arachidonyl-CoA; CDP-DG(18:1(11Z)/20:4(5Z,8Z,11Z,14Z)); CDP-DG(18:2(9Z,12Z)/18:1(9Z)); CL(18:1(11Z)/20:4(5Z,8Z,11Z,14Z)/18:2(9Z,12Z)/18:1(9Z)); Coenzyme A; Cytidine monophosphate; Cytidine triphosphate; Dihydroxyacetone phosphate; Glycerol 3-phosphate; Hydrogen Ion; LPA(18:1(11Z)/0:0); NAD; NADH; PA(18:1(11Z)/20:4(5Z,8Z,11Z,14Z)); PG(18:1(11Z)/20:4(5Z,8Z,11Z,14Z)); PGP(18:1(11Z)/20:4(5Z,8Z,11Z,14Z)); Phosphate; Pyrophosphate; Water; cis-Vaccenoyl-CoA

## References
PMID 16678169, PMID 21173190, PMID 22409430, PMID 18238778, PMID 16460752, PMID 24549054, PMID 7772607, PMID 14702039, PMID 17974005